Cardiolipin Biosynthesis CL(14:1(9Z)/15:0/16:1(11Z)/27:1(9Z)) (PW010783)

Organism: Saccharomyces cerevisiae S288C
Source: YMDB

Proteins
Probable 1-acyl-sn-glycerol-3-phosphate acyltransferase (SLC1, YDL052C, P33333); Glycerol-3-phosphate O-acyltransferase 1 (GPT1, YBL011W, P32784); Glycerol-3-phosphate O-acyltransferase 2 (GPT2, YKR067W, P36148); Lysophospholipid acyltransferase (ALE1, YOR175C, Q08548); CDP-diacylglycerol--glycerol-3-phosphate 3-phosphatidyltransferase (PGS1, YCL004W, P25578); Phosphatidate cytidylyltransferase (CDS1, YBR029C, P38221); Cardiolipin synthase (CRD1, YDL142C, Q07560); Lipase 5 (TGL5, YOR081C, Q12043); Lipase 4 (TGL4, YKR089C, P36165); Phosphatidylglycerophosphatase GEP4, mitochondrial (GEP4, YHR100C, P38812); Taz1p (N1NWI7); Cld1p (N1P9W4); Mitochondrial distribution and morphology protein 35 (MDM35, YKL053C-A, O60200); Mitochondrial distribution and morphology protein 10 (MDM10, YAL010C, P18409); Maintenance of mitochondrial morphology protein 1 (MMM1, YLL006W, P41800); Mitochondrial distribution and morphology protein 34 (MDM34, YGL219C, P53083); Phosphatidate cytidylyltransferase, mitochondrial (TAM41, YGR046W, P53230); Protein UPS1, mitochondrial (UPS1, YLR193C, Q05776); Lysophosphatidic acid:oleoyl-CoA acyltransferase 1 (LOA1, YPR139C, Q06508); Mitochondrial distribution and morphology protein 12 (MDM12, YOL009C, Q92328)

Metabolites
Coenzyme A; Glycerol 3-phosphate; Pyrophosphate; LPA(16:0/0:0); Cytidine triphosphate; Palmityl-CoA; Dihydroxyacetone phosphate; Cytidine monophosphate; NADPH; NADP; hexadec-2-enoyl-CoA; palmitoyl-CoA; hydron; water; phosphate; PA(16:0/16:1(9Z)); CL(14:1(9Z)/15:0/16:1(11Z)/27:1(9Z)); 1-MLCL(0:0/16:0/16:0/16:0); 2-MLCL(16:0/16:0/16:0/0:0); CDP-DG(14:1(9Z)/15:0); CDP-DG(16:1(11Z)/27:1(9Z)); PA(14:1(9Z)/15:0); PGP(16:0/16:0); PG(16:0/16:0); Glycerone phosphate

Reactions of these enzymes among the pathway's metabolites
1. PA(14:1(9Z)/15:0) + Hydrogen Ion + Cytidine triphosphate => Pyrophosphate + CDP-DG(14:1(9Z)/15:0); enzyme: Phosphatidate cytidylyltransferase (CDS1), Phosphatidate cytidylyltransferase, mitochondrial (TAM41)
2. CDP-DG(14:1(9Z)/15:0) + Glycerol 3-phosphate => PGP(16:0/16:0) + Hydrogen Ion + Cytidine monophosphate; enzyme: CDP-diacylglycerol--glycerol-3-phosphate 3-phosphatidyltransferase (PGS1)
3. PGP(16:0/16:0) + water => phosphate + PG(16:0/16:0); enzyme: Phosphatidylglycerophosphatase GEP4, mitochondrial (GEP4)
4. PG(16:0/16:0) + CDP-DG(16:1(11Z)/27:1(9Z)) => Cytidine monophosphate + Hydrogen Ion + CL(14:1(9Z)/15:0/16:1(11Z)/27:1(9Z)); enzyme: Cardiolipin synthase (CRD1)
5. CL(14:1(9Z)/15:0/16:1(11Z)/27:1(9Z)) => 1-MLCL(0:0/16:0/16:0/16:0); enzyme: Cld1p (N1P9W4)
6. 2-MLCL(16:0/16:0/16:0/0:0) => CL(14:1(9Z)/15:0/16:1(11Z)/27:1(9Z)); enzyme: Taz1p (N1NWI7)